One subsystem of KBase model GCF_000146165.2, a genome-scale metabolic model of Shewanella oneidensis MR-1: 33 reactions and 37 genes.
The model file names no subsystems; reactions are grouped by the subsystem or pathway that their identifiers have in BiGG, VMH, KEGG or MetaCyc, so a group may be only a fragment of its pathway.

reaction | equation | compartment | EC | gene rule | PMID
Transport of dicarboxylates, extracellular | H+ [extracellular space] + Fumarate [extracellular space] <=> H+ [cytosol] + Fumarate [cytosol] | several | 2.A.56.-.- | SO_3134 | -
Transport of succinate, extracellular | Succinate [extracellular space] + H+ [extracellular space] <=> Succinate [cytosol] + H+ [cytosol] | several | 2.A.56.-.- | SO_3134 | -
Lead (Pb+2) ABC transporter | H2O [cytosol] + ATP [cytosol] + Pb [cytosol] => ADP [cytosol] + Phosphate [cytosol] + H+ [cytosol] + Pb [extracellular space] | several | - | SO_1689 | -
phosphate ABC transporter permease protein | PPi [cytosol] + H+ [cytosol] => PPi [extracellular space] + H+ [extracellular space] | several | - | SO_3771 or SO_1052 | -
Transport of putrescine, extracellular | H+ [extracellular space] + Putrescine [extracellular space] => H+ [cytosol] + Putrescine [cytosol] | several | - | SO_0313 | -
salicin transport via PEP:Pyr PTS | Phosphoenolpyruvate [cytosol] + Salicin [extracellular space] <=> Pyruvate [cytosol] + Salicin-6P [cytosol] | several | - | SO_2237 | -
Branched chain amino acid:H+ symporter (Leucine) | H+ [extracellular space] + L-Leucine [extracellular space] <=> H+ [cytosol] + L-Leucine [cytosol] | several | - | SO_0949 | -
Ammonia transport via diffusion | NH3 [extracellular space] <=> NH3 [cytosol] | several | - | SO_0760 | -
cytochrome oxidase bo3 (ubiquinol-8: 2.5 protons) | 0.5 O2 [cytosol] + 2.5 H+ [cytosol] + Ubiquinol-8 [cytosol] => H2O [cytosol] + 2.5 H+ [extracellular space] + Ubiquinone-8 [cytosol] | several | - | (SO_3286 and SO_3285) or SO_1927 or (SO_0609 and SO_4484 and SO_0608) or (SO_3780 and SO_3779) | -
Hexadecanoate transport via proton symport | H+ [extracellular space] + Palmitate [extracellular space] <=> H+ [cytosol] + Palmitate [cytosol] | several | - | SO_4232 and SO_3099 | -
Branched chain amino acid:H+ symporter (Isoleucine) | H+ [extracellular space] + L-Isoleucine [extracellular space] <=> H+ [cytosol] + L-Isoleucine [cytosol] | several | - | SO_0949 | -
SERt2 | L-Serine [extracellular space] + H+ [extracellular space] <=> L-Serine [cytosol] + H+ [cytosol] | several | 2.A.42.-.- | SO_0919 | -
ATP phosphohydrolase (vitamin B12-importing) | H2O [cytosol] + ATP [cytosol] + Vitamin B12r [extracellular space] => ADP [cytosol] + Phosphate [cytosol] + H+ [cytosol] + Vitamin B12r [cytosol] | several | 3.6.3.33 | SO_3709 | -
Inorganic phosphate transporter | Phosphate [cytosol] + H+ [cytosol] => Phosphate [extracellular space] + H+ [extracellular space] | several | 2.A.20.-.- | SO_3771 or SO_1052 | -
L-tryptophan transport in via proton symport | L-Tryptophan [extracellular space] + H+ [extracellular space] <=> L-Tryptophan [cytosol] + H+ [cytosol] | several | 2.A.3.1.- | SO_4601 | -
Proton sodium antiport | H+ [cytosol] + Na+ [extracellular space] <=> H+ [extracellular space] + Na+ [cytosol] | several | - | (SO_2537 and SO_1366) or SO_1336 or (SO_2481 and SO_0336) or (SO_2481 and SO_0336) | -
Tetradecanoate transport via proton symport | H+ [extracellular space] + Myristic acid [extracellular space] <=> H+ [cytosol] + Myristic acid [cytosol] | several | - | SO_4232 and SO_3099 | -
cobalt transport in/out via permease (no H+) | Co2+ [cytosol] <=> Co2+ [extracellular space] | several | - | SO_3984 and SO_1941 | -
Hypoxanthine ion-coupled transport | H+ [extracellular space] + HYXN [extracellular space] <=> H+ [cytosol] + HYXN [cytosol] | several | - | SO_1236 and SO_1120 | -
cytochrome-c oxidase (H+/e- = 2) | 0.5 O2 [cytosol] + 6 H+ [cytosol] + 2 Cytochrome c2+ [cytosol] <=> H2O [cytosol] + 4 H+ [extracellular space] + 2 Cytochrome c3+ [cytosol] | several | 1.9.3.1 | SO_4606 and SO_4607 and SO_4609 | -
TYRt6 | H+ [extracellular space] + L-Tyrosine [extracellular space] <=> H+ [cytosol] + L-Tyrosine [cytosol] | several | 2.A.3.1.- | SO_1074 and SO_2065 | -
O2 transport via diffusion | O2 [extracellular space] <=> O2 [cytosol] | several | - | - | -
Vitamin ABC transport | H2O [cytosol] + ATP [cytosol] + Vitamin B12 [extracellular space] => ADP [cytosol] + Phosphate [cytosol] + H+ [cytosol] + Vitamin B12 [cytosol] | several | - | SO_3709 | -
L-valine transport in via proton symport | H+ [extracellular space] + L-Valine [extracellular space] <=> H+ [cytosol] + L-Valine [cytosol] | several | - | SO_0949 | -
Uracil permease | H+ [extracellular space] + Uracil [extracellular space] <=> H+ [cytosol] + Uracil [cytosol] | several | 2.A.40.-.- | SO_2879 | -
Octadecanoate transport via proton symport | H+ [extracellular space] + ocdca [extracellular space] <=> H+ [cytosol] + ocdca [cytosol] | several | - | SO_4232 and SO_3099 | -
CO2 transporter via diffusion | CO2 [extracellular space] <=> CO2 [cytosol] | several | - | - | -
transport of 4-hydroxybenzyl alcohol [extraorganism-cytosol](passive) | 4-Hydroxy-benzylalcohol [cytosol] => 4-Hydroxy-benzylalcohol [extracellular space] | several | - | - | -
chlorideion transport out via diffusion | Cl- [extracellular space] => Cl- [cytosol] | several | - | - | -
Copper transport via ABC system | H2O [cytosol] + ATP [cytosol] + Cu2+ [extracellular space] => ADP [cytosol] + Phosphate [cytosol] + Cu2+ [cytosol] + H+ [cytosol] | several | - | SO_1689 and SO_2359 | -
Copper-transporting ATPase | H2O [cytosol] + ATP [cytosol] + Cu2+ [cytosol] => ADP [cytosol] + Phosphate [cytosol] + Cu2+ [extracellular space] + H+ [cytosol] | several | 3.6.3.-, 3.6.3.4, 3.A.3.-.- | SO_1689 and SO_2359 | -
Mg2+-importing ATPase | H2O [cytosol] + ATP [cytosol] + Mg [extracellular space] => ADP [cytosol] + Phosphate [cytosol] + H+ [cytosol] + Mg [cytosol] | several | 3.6.3.2, 7.2.2.m | - | -
magnesium transport in/out via permease (no H+) | Mg [cytosol] <=> Mg [extracellular space] | several | 1.A.35.-.- | SO_3984 and SO_1941 | -

Genes: SO_3134, SO_1689, SO_3771, SO_1052, SO_0313, SO_2237, SO_2359, SO_0949, SO_0760, SO_3286, SO_3285, SO_1927, SO_0609, SO_4484, SO_0608, SO_3780, SO_3779, SO_4232, SO_3099, SO_0919, SO_3709, SO_4601, SO_2537, SO_1366, SO_1336, SO_2481, SO_0336, SO_3984, SO_1941, SO_1236, SO_1120, SO_4606, SO_4607, SO_4609, SO_1074, SO_2065, SO_2879

Subsystem: Transport